One subsystem of AGORA2 Streptococcus sanguinis SK36, a genome-scale metabolic model of Streptococcus sanguinis SK36, version 2.01: 9 reactions and 6 genes.

1. 4-hydroxy-tetrahydrodipicolinate synthase
   L-Aspartate 4-semialdehyde + Pyruvate ⇌ 4-hydroxy-tetrahydrodipicolinate + H2O + H+  (cytosol)
   Genes: 388919.9.1135.peg

2. 4-hydroxy-tetrahydrodipicolinate reductase
   4-hydroxy-tetrahydrodipicolinate + H+ + NADH ⇌ H2O + NAD+ + 2,3,4,5-Tetrahydrodipicolinate  (cytosol)
   Genes: 388919.9.1032.peg

3. L,L-diaminopimelate aminotransferase, EC 2.6.1.83
   LL-2,6-Diaminoheptanedioate + 2-Oxoglutarate ⇌ L-glutamate + H2O + H+ + 2,3,4,5-Tetrahydrodipicolinate  (cytosol)
   Genes: 388919.9.2059.peg

4. L,L-diaminopimelate aminotransferase (irreversible)
   L-glutamate + H2O + H+ + 2,3,4,5-Tetrahydrodipicolinate → LL-2,6-Diaminoheptanedioate + 2-Oxoglutarate  (cytosol)

5. Acetyl-L,L-diaminopimelate aminotransferase, EC 2.6.1.-
   2-Oxoglutarate + N6-Acetyl-LL-2,6-diaminoheptanedioate ⇌ N Acetyl L 2 amino 6 oxopimelate + L-glutamate  (cytosol)
   Genes: 388919.9.2058.peg

6. Dihydrodipicolinate reductase (NADPH), reversible, EC 1.3.1.26
   2,3-Dihydrodipicolinate + H+ + NADPH ⇌ NADP+ + 2,3,4,5-Tetrahydrodipicolinate  (cytosol)

7. 2,3,4,5-Tetrahydrodipicolinate conversion to L-2-Amino-6-oxopimelate (spontaneous)
   H2O + H+ + 2,3,4,5-Tetrahydrodipicolinate → L-2-Amino-6-oxopimelate  (cytosol)

8. Lysine biosynthesis AAA pathway 2/AcetylCoA to Lysine
   N2-Acetyl-L-aminoadipyl-delta-phosphate + NADPH → N2-Acetyl-L-aminoadipate semialdehyde + NADP+ + phosphate  (cytosol)
   Genes: g.1182.peg.832

9. N-acetyl-L,L-diaminopimelate deacetylase irreversible
   H2O + N6-Acetyl-LL-2,6-diaminoheptanedioate → LL-2,6-Diaminoheptanedioate + Acetate  (cytosol)
   Genes: g.1182.peg.1892

Genes: 388919.9.2059.peg, 388919.9.1032.peg, 388919.9.1135.peg, g.1182.peg.832, 388919.9.2058.peg, g.1182.peg.1892

Subsystem: Lysine metabolism